Nucleotides and nucleic acids in an organism or community that the file does not name
Subsystem of SRR9275304.asm1 (Gibbons-Lab/2021_microbiome_course_data), a genome-scale metabolic model of an organism or community that the file does not name. It holds 8 reactions and 3 genes.
The model file names no subsystems; reactions are grouped by the subsystem or pathway that their identifiers have in BiGG, VMH, KEGG or MetaCyc, so a group may be only a fragment of its pathway.

reaction | equation | compartment | EC | gene rule | PMID
NADK1: NAD kinase  GTP | GTP + NAD+ -> GDP + H+ + NADP+ | cytosol | 2.7.1.23 | k141_38_115 | -
NADK2: NAD kinase  dATP | DATP + NAD+ -> DADP + H+ + NADP+ | cytosol | 2.7.1.23 | k141_38_115 | -
NADK3: NAD kinase  dGTP | DGTP + NAD+ -> DGDP + H+ + NADP+ | cytosol | 2.7.1.23 | k141_38_115 | -
NADK4: NAD kinase  dCTP | DCTP + NAD+ -> DCDP + H+ + NADP+ | cytosol | 2.7.1.23 | k141_38_115 | -
NADK5: NAD kinase  dTTP | DTTP + NAD+ -> DTDP + H+ + NADP+ | cytosol | 2.7.1.23 | k141_38_115 | -
PRFGS_1: Phosphoribosylformylglycinamidine synthase | ATP + N2-Formyl-N1-(5-phospho-D-ribosyl)glycinamide + L-Glutamine + H2O -> ADP + 2-(Formamido)-N1-(5-phospho-D-ribosyl)acetamidine + L-Glutamate + 2 H+ + Phosphate | cytosol | 6.3.5.3 | k141_38_49 | -
PRAIS_1: Phosphoribosylaminoimidazole synthetase | ATP + 2-(Formamido)-N1-(5-phospho-D-ribosyl)acetamidine -> ADP + 5-amino-1-(5-phospho-D-ribosyl)imidazole + H+ + Phosphate | cytosol | 6.3.3.1 | k141_38_33 | -
URIC: Uricase | 2 H2O + O2 + Urate -> Allantoin + CO2 + Hydrogen peroxide | cytosol | 1.7.3.3 | - | -